Pyruvate metabolism in Saccharomyces cerevisiae S288C
Subsystem of The Consensus Genome-Scale Metabolic Model of Yeast (hongzhonglu/digital_cell_course), a genome-scale metabolic model of Saccharomyces cerevisiae S288C. It holds 13 reactions and 20 genes.

- (R)-lactate [cytoplasm] + 2 ferricytochrome c [mitochondrion] => 2 ferrocytochrome c [mitochondrion] + pyruvate [cytoplasm]. (R)-lactate:ferricytochrome-c 2-oxidoreductase (EC 1.1.2.4, 1.1.99.-), encoded by (DLD1 [YDL174C] and CYC7 [YEL039C]) or (DLD1 [YDL174C] and CYC1 [YJR048W]) or (CYC7 [YEL039C] and DLD3 [YEL071W]) or (DLD3 [YEL071W] and CYC1 [YJR048W]). MetaNetX ID curated (PR #220)
- ATP + bicarbonate + pyruvate => ADP + H+ + oxaloacetate + phosphate in the cytoplasm. pyruvate carboxylase (EC 6.4.1.1), encoded by PYC2 [YBR218C] or PYC1 [YGL062W].
- H+ + oxaloacetate => CO2 + pyruvate in the cytoplasm. oxaloacetate carboxy-lyase (pyruvate-forming) (EC 4.1.3.17, 4.1.1.3), encoded by YER010C. added after new annotation (PR #142)
- acetate + ATP + CoA => acetyl-CoA + AMP + diphosphate in the cytoplasm. acetyl-CoA synthetase (EC 6.2.1.1), encoded by ACS1 [YAL054C] or ACS2 [YLR153C]. PMID 8910545.
- acetyl-CoA + glyoxylate + H2O => (S)-malate + CoA + H+ in the cytoplasm. malate synthase (EC 2.3.3.9), encoded by DAL7 [YIR031C] or MLS1 [YNL117W].
- acetate + ATP + CoA => acetyl-CoA + AMP + diphosphate in the nucleus. acetyl-CoA synthetase nuclear (EC 6.2.1.1), encoded by ACS2 [YLR153C]. PMID 16857587.
- 2-oxoglutarate + acetyl-CoA + H2O => CoA + H+ + homocitrate in the nucleus. homocitrate synthase (EC 2.3.3.14), encoded by LYS21 [YDL131W] or LYS20 [YDL182W]. MetaNetX ID curated (PR #220)
- acetaldehyde + H2O + NADP(+) => acetate + 2 H+ + NADPH in the mitochondrion. aldehyde dehydrogenase (acetylaldehyde, NADP) (EC 1.2.1.5), encoded by ALD5 [YER073W] or ALD4 [YOR374W]. PMID 15256563.
- (R)-S-lactoylglutathione + H2O => (R)-lactate + glutathione + H+ in the mitochondrion. hydroxyacylglutathione hydrolase (EC 3.1.2.6), encoded by GLO4 [YOR040W].
- H+ + methylglyoxal + NADPH => (S)-lactaldehyde + NADP(+) in the cytoplasm. L-lactaldehyde:NADP+ 1-oxidoreductase (EC 1.1.1.-, 1.1.1.21, 1.1.1.265, 1.1.1.283), encoded by GRE3 [YHR104W] or GRE2 [YOL151W]. PMID 12722185.
- (S)-malate + NADP(+) => CO2 + NADPH + pyruvate in the mitochondrion. malic enzyme (NADP) (EC 1.1.1.38), encoded by MAE1 [YKL029C]. PMID 9603875, 15491864, 22851014.
- pyruvate + 2-hydroxyglutarate => (R)-lactate + 2-oxoglutarate in the mitochondrion. (R)-2-hydroxyglutarate:pyruvate oxidoreductase (EC 1.1.99.40), encoded by DLD2 [YDL178W] or DLD3 [YEL071W].
- 2-oxoglutarate + acetyl-CoA + H2O => CoA + H+ + homocitrate in the mitochondrion. homocitrate synthase (EC 2.3.3.14), encoded by LYS21 [YDL131W] or LYS20 [YDL182W]. MetaNetX ID curated (PR #220)